# Lysine degradation - Burkholderia pseudomallei TSV202
KEGG pathway but00310
Organism: Burkholderia pseudomallei TSV202 (Prokaryotes > Bacteria > Betaproteobacteria > Burkholderia)
The steps and any description are KEGG's general ones. This genome's genes are matched to them by orthology.
Class: Metabolism > Amino acid metabolism

## Reactions
* 5-Oxopentanoate <=> Glutarate. 5-Oxopentanoate + NAD+ + H2O <=> Glutarate + NADH + H+ (R02401, EC 1.2.1.20). Catalysed by succinate-semialdehyde dehydrogenase / glutarate-semialdehyde dehydrogenase: gabD (X994_4341), gabD (X994_789).
* Glutarate => Glutaryl-CoA. Glutarate + Succinyl-CoA <=> Glutaryl-CoA + Succinate (R13035, EC 2.8.3.-). Catalysed by glutaryl-CoA transferase: X994_1189.
* Glutaryl-CoA => Crotonoyl-CoA. Glutaryl-CoA + Electron-transferring flavoprotein <=> Crotonoyl-CoA + Reduced electron-transferring flavoprotein + CO2 (R02488, EC 1.3.8.6). Catalysed by glutaryl-CoA dehydrogenase: X994_3411.
* Crotonoyl-CoA => (S)-3-Hydroxybutanoyl-CoA. (S)-3-Hydroxybutanoyl-CoA <=> Crotonoyl-CoA + H2O (R03026, EC 4.2.1.17). Catalysed by enoyl-CoA hydratase: X994_3104; 3-hydroxyacyl-CoA dehydrogenase / enoyl-CoA hydratase / 3-hydroxybutyryl-CoA epimerase: X994_2604.
* (S)-3-Hydroxybutanoyl-CoA <=> Acetoacetyl-CoA. (S)-3-Hydroxybutanoyl-CoA + NAD+ <=> Acetoacetyl-CoA + NADH + H+ (R01975, EC 1.1.1.35). Catalysed by 3-hydroxyacyl-CoA dehydrogenase / enoyl-CoA hydratase / 3-hydroxybutyryl-CoA epimerase: X994_2604.
* Acetoacetyl-CoA => Acetyl-CoA. 2 Acetyl-CoA <=> CoA + Acetoacetyl-CoA (R00238, EC 2.3.1.9). Catalysed by acetyl-CoA C-acetyltransferase: X994_557, X994_2605, X994_2326, X994_674, X994_668.
* D-Lysine <=> 6-Amino-2-oxohexanoate (R13034). Catalysed by D-lysine oxidase: X994_4045.
* Delta1-Piperideine-2-carboxylate => L-Pipecolate. L-Pipecolate + NADP+ <=> Delta1-Piperideine-2-carboxylate + NADPH + H+ (R02203, EC 1.5.1.1, 1.5.1.21). Catalysed by delta1-piperideine-2-carboxylate reductase: X994_4288; 1-piperideine-2-carboxylate/1-pyrroline-2-carboxylate reductase [NAD(P)H]: X994_6182.
* L-2-Aminoadipate 6-semialdehyde <=> L-2-Aminoadipate (R13037). Catalysed by L-aminoadipate-semialdehyde dehydrogenase: X994_5652.
* [Dihydrolipoyllysine-residue succinyltransferase] S-glutaryldihydrolipoyllysine => Glutaryl-CoA. Glutaryl-CoA + Enzyme N6-(dihydrolipoyl)lysine <=> CoA + [Dihydrolipoyllysine-residue succinyltransferase] S-glutaryldihydrolipoyllysine (R02571, EC 2.3.1.61). Catalysed by 2-oxoglutarate dehydrogenase E2 component (dihydrolipoamide succinyltransferase): sucB (X994_1086).
* Enzyme N6-(dihydrolipoyl)lysine => Enzyme N6-(lipoyl)lysine. Enzyme N6-(dihydrolipoyl)lysine + NAD+ <=> Enzyme N6-(lipoyl)lysine + NADH + H+ (R07618, EC 1.8.1.4). Catalysed by dihydrolipoyl dehydrogenase: lpdA (X994_138), lpdA (X994_1085), lpdA (X994_4779).
* 5-Aminopentanal => 5-Aminopentanoate. 5-Aminopentanal + NAD+ + H2O <=> 5-Aminopentanoate + NADH + H+ (R12215, EC 1.2.1.19). Catalysed by aminobutyraldehyde dehydrogenase: prr (X994_4310).
* D-Lysine <=> 6-Amino-2-oxohexanoate. D-Lysine + 2-Oxo acid <=> 6-Amino-2-oxohexanoate + D-Amino acid (R02851, EC 2.6.1.21). Catalysed by D-alanine transaminase: X994_2288.
* Delta1-Piperideine-2-carboxylate => L-Pipecolate. L-Pipecolate + NAD+ <=> Delta1-Piperideine-2-carboxylate + NADH + H+ (R02201, EC 1.5.1.1). Catalysed by 1-piperideine-2-carboxylate/1-pyrroline-2-carboxylate reductase [NAD(P)H]: X994_6182.
* 4-Trimethylammoniobutanal => 4-Trimethylammoniobutanoate. 4-Trimethylammoniobutanal + NAD+ + H2O <=> 4-Trimethylammoniobutanoate + NADH + H+ (R03283, EC 1.2.1.3). Catalysed by aldehyde dehydrogenase (NAD+): X994_1715, X994_684, X994_6552, X994_6299.
* 4-Trimethylammoniobutanoate => Carnitine. 4-Trimethylammoniobutanoate + 2-Oxoglutarate + Oxygen <=> Carnitine + Succinate + CO2 (R02397, EC 1.14.11.1). Catalysed by gamma-butyrobetaine dioxygenase: X994_6047.
